Rectum.out.p_ctg.gfa.seq.fa.len.linear.fa.bin.1402 (ParkinsonLab/ChickenGIT_modeling): dTDP-L-rhamnose biosynthesis
Organism: an organism or community that the file does not name
5 reactions and 1 gene.

1. alpha-D-Glucose 1-phosphate 1,6-phosphomutase, EC 5.4.2.2, 2.7.5.1
   Glucose-1-phosphate <=> D-glucose-6-phosphate  (cytosol)
   Genes: Rectum_out_p_ctg_gfa_seq_fa_len_linear_f_940355_938793

2. D-Ribose 1,5-phosphomutase, EC 5.4.2.2, 2.7.5.1
   Ribose 1-phosphate <=> ribose-5-phosphate  (cytosol)
   Genes: Rectum_out_p_ctg_gfa_seq_fa_len_linear_f_940355_938793

3. alpha-D-Hexose 1-phosphate 1,6-phosphomutase, EC 5.4.2.2, 2.7.5.1
   alpha-D-Hexose 1-phosphate <=> alpha-D-Hexose 6-phosphate  (cytosol)
   Genes: Rectum_out_p_ctg_gfa_seq_fa_len_linear_f_940355_938793

4. alpha-D-glucose 1,6-phosphomutase, EC 5.4.2.2, 2.7.5.1
   Glucose-1-phosphate <=> beta-D-Glucose 6-phosphate  (cytosol)
   Genes: Rectum_out_p_ctg_gfa_seq_fa_len_linear_f_940355_938793

5. D-Ribose 1,5-phosphomutase, EC 5.4.2.2, 2.7.5.1
   Ribose 1-phosphate <=> alpha-D-Ribose 5-phosphate  (cytosol)
   Genes: Rectum_out_p_ctg_gfa_seq_fa_len_linear_f_940355_938793